Path2Models BMID000000142149: genome-scale metabolic model of Helicobacter pylori Aklavik117
Generated automatically from KEGG and MetaCyc with the SuBliMinaL Toolbox for the Path2Models project (PMID 24180668). The file also holds 694 placeholder transport steps without genes, one for each metabolite, which are not listed.

The model has 599 reactions, 1330 metabolites and 327 genes. Metabolites by compartment: intracellular 649, extracellular 648, biomass 33.
The model assigns no subsystems; reactions are grouped by the KEGG pathway of their KEGG reaction, so a group may be only a fragment of its pathway. Arrows are two-way because the pipeline did not curate directions.

Subsystems (reactions, genes):
- Purine metabolism: 58, 36
- Fatty acid biosynthesis: 42, 10
- Pyrimidine metabolism: 38, 34
- Arginine and proline metabolism: 29, 15
- Glycolysis / Gluconeogenesis: 27, 21
- Phenylalanine, tyrosine and tryptophan biosynthesis: 27, 17
- Amino sugar and nucleotide sugar metabolism: 24, 20
- Aminoacyl-tRNA biosynthesis: 23, 26
- Alanine, aspartate and glutamate metabolism: 22, 14
- Cysteine and methionine metabolism: 21, 15
- Lipopolysaccharide biosynthesis: 20, 17
- Glycerophospholipid metabolism: 19, 12
- Folate biosynthesis: 19, 13
- Pentose phosphate pathway: 18, 14
- Citrate cycle (TCA cycle): 18, 15
- Methane metabolism: 17, 16
- Pyruvate metabolism: 17, 22
- Terpenoid backbone biosynthesis: 16, 11
- Pantothenate and CoA biosynthesis: 16, 10
- Biotin metabolism: 16, 10
- Glycine, serine and threonine metabolism: 15, 13
- Carbon fixation pathways in prokaryotes: 15, 24
- Glyoxylate and dicarboxylate metabolism: 15, 11
- Carbon fixation in photosynthetic organisms: 13, 11
- Lysine biosynthesis: 13, 11
- Peptidoglycan biosynthesis: 13, 9
- Reactions with no subsystem: 12, 21
- Nicotinate and nicotinamide metabolism: 12, 7
- Porphyrin and chlorophyll metabolism: 12, 13
- Valine, leucine and isoleucine biosynthesis: 11, 2
- Fructose and mannose metabolism: 10, 7
- Glutathione metabolism: 10, 5
- Nitrogen metabolism: 10, 8
- Thiamine metabolism: 10, 7
- Valine, leucine and isoleucine degradation: 9, 12
- Ubiquinone and other terpenoid-quinone biosynthesis: 9, 5
- One carbon pool by folate: 9, 5
- Riboflavin metabolism: 9, 6
- Propanoate metabolism: 6, 12
- Cyanoamino acid metabolism: 6, 4
- D-Glutamine and D-glutamate metabolism: 6, 6
- Phenylalanine metabolism: 6, 3
- Starch and sucrose metabolism: 5, 4
- Galactose metabolism: 5, 4
- Butanoate metabolism: 5, 10
- Biosynthesis of unsaturated fatty acids: 5, 4
- Taurine and hypotaurine metabolism: 5, 6
- Selenocompound metabolism: 5, 5
- Glycerolipid metabolism: 4, 4
- Ether lipid metabolism: 4, 1
- Tryptophan metabolism: 3, 4
- Glucosinolate biosynthesis: 3, 1
- beta-Alanine metabolism: 3, 3
- Tyrosine metabolism: 3, 1
- Vitamin B6 metabolism: 3, 3
- Pentose and glucuronate interconversions: 2, 2
- Fatty acid degradation: 2, 1
- Synthesis and degradation of ketone bodies: 2, 3
- Benzoate degradation: 2, 2
- Sulfur metabolism: 2, 2
- Tropane, piperidine and pyridine alkaloid biosynthesis: 2, 1
- Styrene degradation: 2, 1
- Novobiocin biosynthesis: 2, 2
- Isoquinoline alkaloid biosynthesis: 2, 1
- D-Alanine metabolism: 2, 2
- Streptomycin biosynthesis: 2, 2
- Arachidonic acid metabolism: 2, 2
- alpha-Linolenic acid metabolism: 2, 1
- Inositol phosphate metabolism: 1, 1
- Fatty acid elongation: 1, 1
- Lysine degradation: 1, 1
- Atrazine degradation: 1, 2
- Dioxin degradation: 1, 1
- Benzoxazinoid biosynthesis: 1, 1
- Butirosin and neomycin biosynthesis: 1, 1
- Tetracycline biosynthesis: 1, 4
- Aflatoxin biosynthesis: 1, 4
- Linoleic acid metabolism: 1, 1
- Zeatin biosynthesis: 1, 1
- Xylene degradation: 1, 1
- Biosynthesis of ansamycins: 1, 1
- Phosphonate and phosphinate metabolism: 1, 1
- Aminobenzoate degradation: 1, 1
- Nitrotoluene degradation: 1, 4

Biomass reaction BIOMASS_REACTION: glycine + L-tyrosine zwitterion + L-aspartate(1-) + L-lysinium(1+) + L-threonine zwitterion + L-isoleucine zwitterion + L-leucine zwitterion + L-valine zwitterion + L-argininium(1+) + L-asparagine zwitterion + glutamate(1-) + L-glutamine zwitterion + L-proline + L-histidine zwitterion + L-alanine zwitterion + L-serine + L-cysteine zwitterion + L-methionine zwitterion + L-phenylalanine + L-tryptophan zwitterion + AMP + GMP(3-) + CMP + UMP(2-) + dAMP + dGMP(2-) + dCMP(2-) + dTMP + glycogen + ATP => ADP + phosphate + biomass